698959.3 (emmamglass/bacterialvaginosis_interactions): Glycine, serine and threonine metabolism
Organism: Gardnerella pickettii 00703C2mash
12 reactions and 12 genes.
The model file names no subsystems; reactions are grouped by the subsystem or pathway that their identifiers have in BiGG, VMH, KEGG or MetaCyc, so a group may be only a fragment of its pathway.
The model names genes by KEGG entries, such as blo:BL0493. These are probably homologs, not this organism's own genes.

1. Aspartate Kinase, EC 2.7.2.4
   L-Aspartate + ATP <=> 4-Phospho-L-aspartate + ADP  (cytosol)
   Genes: blo:BL0493 or gvg:HMPREF0421_20042

2. Aspartate-Semialdehyde Dehydrogenase, EC 1.2.1.11
   NADPH + H+ + 4-Phospho-L-aspartate <=> L-Aspartate4-semialdehyde + NADP + Phosphate  (cytosol)
   Genes: kci:CKCE_0405 or gvg:HMPREF0421_20040

3. Homoserine Dehydrogenase, EC 1.1.1.3
   NAD + L-Homoserine <=> NADH + H+ + L-Aspartate4-semialdehyde  (cytosol)
   Genes: gvh:HMPREF9231_1241

4. Homoserine Dehydrogenase, EC 1.1.1.3
   NADP + L-Homoserine <=> NADPH + H+ + L-Aspartate4-semialdehyde  (cytosol)
   Genes: gvh:HMPREF9231_1241

5. L-O-Phosphoserine phosphohydrolase, EC 3.1.3.3
   phosphoserine + H2O => L-Serine + Phosphate  (cytosol)
   Genes: gvg:HMPREF0421_20795

6. L-Serine Ammonia-Lyase, EC 4.2.1.13, 4.3.1.17, 4.3.1.19
   L-Serine => NH3 + Pyruvate  (cytosol)
   Genes: gvg:HMPREF0421_20456

7. L-Serine Hydro-Lyase [Adding 1-C-(Indol-3-Yl)Glycerol 3-Phosphate; L-Tryptophan And Glyceraldehyde-3-Phosphate-Forming], EC 4.2.1.20
   Indoleglycerol phosphate + L-Serine <=> H2O + L-Tryptophan + Glyceraldehyde3-phosphate  (cytosol)

8. 5,10-Methylenetetrahydrofolate:glycine hydroxymethyltransferase, EC 2.1.2.1
   5-10-Methylenetetrahydrofolate + H2O + Glycine <=> L-Serine + Tetrahydrofolate  (cytosol)

9. Creatine amidinohydrolase, EC 3.5.3.3
   Creatine + H2O => Urea + Sarcosine  (cytosol)
   Genes: bph:Bphy_6284

10. R09800, EC 3.5.4.44
   Ectoine + H2O <=> (2S)-2-acetamido-4-aminobutanoate  (cytosol)
   Genes: rsq:Rsph17025_3177

11. ATP:L-homoserine O-phosphotransferase, EC 2.7.1.39
   L-Homoserine + ATP => ADP + H+ + O-Phospho-L-homoserine  (cytosol)
   Genes: gvh:HMPREF9231_1047 or gvg:HMPREF0421_20316

12. O-Phospho-L-homoserine phospho-lyase (adding water), EC 4.2.3.1, 4.2.99.2
   O-Phospho-L-homoserine + H2O => L-Threonine + Phosphate  (cytosol)
   Genes: gvh:HMPREF9231_0704